One subsystem of model_Lplantarum_diamond_fast_sampler (BioSystemsUM/merlinv4_paper), a genome-scale metabolic model of Lactiplantibacillus plantarum WCFS1: 9 reactions and 1 gene.

reaction | equation | compartment | EC | gene rule | PMID
(1R,6R)-1,4,5,5a,6,9-Hexahydrophenazine-1,6-dicarboxylate + Oxygen <=> (1R,10aS)-1,4,10,10a-Tetrahydrophenazine-1-carboxylate + Hydrogen peroxide + CO2 | Oxygen + (1R,6R)-1,4,5,5a,6,9-Hexahydrophenazine-1,6-dicarboxylate <-> (1R,10aS)-1,4,10,10a-Tetrahydrophenazine-1-carboxylate + Hydrogen peroxide + CO2 | inside | - | - | -
(1R,10aS)-1,4,10,10a-Tetrahydrophenazine-1-carboxylate <=> (1R)-1,4,5,10-Tetrahydrophenazine-1-carboxylate | (1R,10aS)-1,4,10,10a-Tetrahydrophenazine-1-carboxylate <-> (1R)-1,4,5,10-Tetrahydrophenazine-1-carboxylate | inside | - | - | -
(1R)-1,4,5,10-Tetrahydrophenazine-1-carboxylate + Oxygen <=> 5,10-Dihydrophenazine + Hydrogen peroxide + CO2 | Oxygen + (1R)-1,4,5,10-Tetrahydrophenazine-1-carboxylate <-> 5,10-Dihydrophenazine + Hydrogen peroxide + CO2 | inside | - | - | -
5,10-Dihydrophenazine + Oxygen <=> Phenazine + Hydrogen peroxide | Oxygen + 5,10-Dihydrophenazine <-> Phenazine + Hydrogen peroxide | inside | - | - | -
(5aS)-5,5a-Dihydrophenazine-1,6-dicarboxylate <=> 5,10-Dihydrophenazine-1,6-dicarboxylate | (5aS)-5,5a-Dihydrophenazine-1,6-dicarboxylate <-> 5,10-Dihydrophenazine-1,6-dicarboxylate | inside | - | - | -
5,10-Dihydrophenazine-1,6-dicarboxylate + Oxygen <=> Phenazine-1,6-dicarboxylic acid + Hydrogen peroxide | Oxygen + 5,10-Dihydrophenazine-1,6-dicarboxylate <-> Phenazine-1,6-dicarboxylic acid + Hydrogen peroxide | inside | - | - | -
(10aS)-10,10a-Dihydrophenazine-1-carboxylate <=> 5,10-Dihydrophenazine-1-carboxylate | (10aS)-10,10a-Dihydrophenazine-1-carboxylate <-> 5,10-Dihydrophenazine-1-carboxylate | inside | - | - | -
5,10-Dihydrophenazine-1-carboxylate + Oxygen <=> Phenazine-1-carboxylate + Hydrogen peroxide | Oxygen + 5,10-Dihydrophenazine-1-carboxylate <-> Phenazine-1-carboxylate + Hydrogen peroxide | inside | - | - | -
Chorismate + L-Glutamine <=> Anthranilate + Pyruvate + L-Glutamate | Chorismate + L-Glutamine <-> L-Glutamate + Anthranilate + Pyruvate | inside | 4.1.3.27 | lp_1652 | -

Subsystem: Phenazine biosynthesis